One subsystem of Model Exported from COBRA Toolbox (emilpaulitz/PCM), a genome-scale metabolic model of an organism or community that the file does not name: 6 reactions and 1 gene.

1. UTP:alpha-D-galactose-1-phosphate uridylyltransferase
   Uridine triphosphate + alpha-D-Galactose 1-phosphate => Diphosphate, Pyrophosphate + UDP-alpha-D-galactose + H+, proton  (chloroplast)
   Note: Evidence and GPR from Uniprot or BRENDA

2. UTP:alpha-D-galactose-1-phosphate uridylyltransferase (reversible)
   Diphosphate, Pyrophosphate + UDP-alpha-D-galactose + H+, proton => Uridine triphosphate + alpha-D-Galactose 1-phosphate  (chloroplast)
   Note: Evidence and GPR from Uniprot or BRENDA

3. ATP:alpha-D-galactose 1-phosphotransferase (reversible)
   Adenosine 5-diphosphate + alpha-D-Galactose 1-phosphate => Adenosine 5-triphosphate + H+, proton + alpha-D-Galactose  (chloroplast)
   Note: Evidence and GPR from Uniprot or BRENDA

4. ATP:alpha-D-galactose 1-phosphotransferase
   Adenosine 5-triphosphate + H+, proton + alpha-D-Galactose => Adenosine 5-diphosphate + alpha-D-Galactose 1-phosphate  (chloroplast)
   Note: Evidence and GPR from Uniprot or BRENDA

5. UDPG epimerase (reversible), EC 5.1.3.2
   UDP-alpha-D-galactose => UDP-Glucose  (chloroplast)
   Genes: ATBay_0_2G38320

6. UDPG epimerase, EC 5.1.3.2
   UDP-Glucose => UDP-alpha-D-galactose  (chloroplast)
   Genes: ATBay_0_2G38320

Subsystem: MetaCyc:D-galactose detoxification